Lactobacillus paracasei subsp. paracasei Lpp120 (Tjmoutinho/Lactobacillus): Fatty acid elongation
Organism: Lacticaseibacillus paracasei subsp. paracasei Lpp120
6 reactions and 1 gene.
The model file names no subsystems; reactions are grouped by the subsystem or pathway that their identifiers have in BiGG, VMH, KEGG or MetaCyc, so a group may be only a fragment of its pathway.

1. Hexanoyl-CoA:acetyl-CoA C-acyltransferase (rxn03248_c), EC 2.3.1.16
   Acetyl-CoA + Hexanoyl-CoA <=> CoA + 3-Oxooctanoyl-CoA  (cytosol)
   Genes: 1256223_._3_._peg_._2339

2. Octanoyl-CoA:acetyl-CoA C-acyltransferase (rxn02680_c), EC 2.3.1.16
   Acetyl-CoA + Octanoyl-CoA <=> CoA + 3-Oxodecanoyl-CoA  (cytosol)
   Genes: 1256223_._3_._peg_._2339

3. myristoyl-CoA:acetylCoA C-myristoyltransferase (rxn02804_c), EC 2.3.1.155, 2.3.1.16
   Acetyl-CoA + Myristoyl-CoA <=> CoA + 3-Oxopalmitoyl-CoA  (cytosol)
   Genes: 1256223_._3_._peg_._2339

4. Decanoyl-CoA:acetyl-CoA C-acyltransferase (rxn03243_c), EC 2.3.1.16
   Acetyl-CoA + Decanoyl-CoA <=> CoA + 3-Oxododecanoyl-CoA  (cytosol)
   Genes: 1256223_._3_._peg_._2339

5. butanoyl-CoA:acetyl-CoA C-butanoyltransferase (rxn00874_c), EC 2.3.1.16, 2.3.1.9
   Acetyl-CoA + Butyryl-CoA <=> CoA + 3-Oxohexanoyl-CoA  (cytosol)
   Genes: 1256223_._3_._peg_._2339 or 1256223_._3_._peg_._2339

6. Lauroyl-CoA:acetyl-CoA C-acyltransferase (rxn06510_c), EC 2.3.1.16
   Acetyl-CoA + Lauroyl-CoA <=> CoA + 3-Oxotetradecanoyl-CoA  (cytosol)
   Genes: 1256223_._3_._peg_._2339